AGORA 1.03 Pseudomonas monteilii NBRC 103158 = DSM 14164: Biotin metabolism
Organism: Pseudomonas monteilii NBRC 103158 = DSM 14164
7 reactions and 10 genes.

reaction | equation | compartment | EC | gene rule | PMID
8-amino-7-oxononanoate synthase | L-alanine + proton + Pimeloyl-CoA <-> 8-Amino-7-oxononanoate + carbon dioxide + Coenzyme A | cytosol | 2.3.1.47 | g.242449.CDS.2111 | -
adenosylmethionine-8-amino-7-oxononanoate transaminase | 8-Amino-7-oxononanoate + S-Adenosyl-L-methionine <-> S-Adenosyl-4-methylthio-2-oxobutanoate + 7,8-Diaminononanoate | cytosol | 2.6.1.62 | g.242449.CDS.903 | -
dethiobiotin synthase | ATP + carbon dioxide + 7,8-Diaminononanoate -> ADP + Dethiobiotin + 3 proton + hydrogenphosphate | cytosol | 6.3.3.3 | g.242449.CDS.2799 | -
Biotin synthase | S-Adenosyl-L-methionine + Dethiobiotin + Sulfur -> Biotin + 5-Deoxyadenosine + proton + L-methionine | cytosol | 2.8.1.6 | g.242449.CDS.2219 | -
biotin-[acetyl-CoA-carboxylase] ligase, irreversible | Biotinyl-5-AMP + Diphosphate -> ATP + Biotin + proton | cytosol | - | g.242449.CDS.5688 or g.242449.CDS.4851 | -
biotin-carboxyl-carrier-protein:carbon-dioxide ligase (ADP-forming) | Holocarboxylase (biotin covalent bound to Lys residue of apoC) + ATP + Bicarbonate -> ADP + Carboxybiotin-carboxyl-carrier protein + proton + hydrogenphosphate | cytosol | - | g.242449.CDS.3236 and g.242449.CDS.5688 and g.242449.CDS.3574 and g.242449.CDS.5688 | -
Biotinidase (Biotin) | Biocytin + Water -> Biotin + L-lysinium(1+) | cytosol | 3.5.1.12 | g.242449.CDS.688 or g.242449.CDS.2859 | -

Genes: g.242449.CDS.903, g.242449.CDS.2111, g.242449.CDS.5688, g.242449.CDS.4851, g.242449.CDS.3236, g.242449.CDS.3574, g.242449.CDS.688, g.242449.CDS.2859, g.242449.CDS.2219, g.242449.CDS.2799